Pathway: Metabolic pathways - Kocuria varians (part 3 of 6)
KEGG pathway kvr01100
Organism: Kocuria varians (Prokaryotes > Bacteria > Actinomycetota > Kocuria)
The steps and any description are KEGG's general ones. This genome's genes are matched to them by orthology.

C5 isoprenoid biosynthesis, non-mevalonate pathway (module M00096, partly present):
(4) 4-(Cytidine 5'-diphospho)-2-C-methyl-D-erythritol <=> 2-Phospho-4-(cytidine 5'-diphospho)-2-C-methyl-D-erythritol. 4-(Cytidine 5'-diphospho)-2-C-methyl-D-erythritol + ATP <=> 2-Phospho-4-(cytidine 5'-diphospho)-2-C-methyl-D-erythritol + ADP (R05634, EC 2.7.1.148). Catalysed by 4-diphosphocytidyl-2-C-methyl-D-erythritol kinase: ispE (CIB50_0001368).
(5) 2-Phospho-4-(cytidine 5'-diphospho)-2-C-methyl-D-erythritol <=> 2-C-Methyl-D-erythritol 2,4-cyclodiphosphate. 2-Phospho-4-(cytidine 5'-diphospho)-2-C-methyl-D-erythritol <=> 2-C-Methyl-D-erythritol 2,4-cyclodiphosphate + CMP (R05637, EC 4.6.1.12). Catalysed by 2-C-methyl-D-erythritol 2,4-cyclodiphosphate synthase: ispF (CIB50_0001220).
(6) 2-C-Methyl-D-erythritol 2,4-cyclodiphosphate <=> 1-Hydroxy-2-methyl-2-butenyl 4-diphosphate. Reaction R08689 or R10859. No gene is listed for this step.
(7) 1-Hydroxy-2-methyl-2-butenyl 4-diphosphate <=> Isopentenyl diphosphate. 1-Hydroxy-2-methyl-2-butenyl 4-diphosphate + 2 Reduced ferredoxin + 2 H+ <=> Isopentenyl diphosphate + 2 Oxidized ferredoxin + H2O (R05884, EC 1.17.7.4). Catalysed by 4-hydroxy-3-methylbut-2-en-1-yl diphosphate reductase: ispH1 (CIB50_0002445).
(8) Isopentenyl diphosphate <=> Dimethylallyl diphosphate (R01123, EC 5.3.3.2). Catalysed by isopentenyl-diphosphate Delta-isomerase: idi (CIB50_0000393).

Photorespiration (module M00532, partly present):
(1) D-Ribulose 1,5-bisphosphate <=> 2-Phosphoglycolate + 3-Phospho-D-glycerate. Reaction R03140. No gene is listed for this step.
(2) 2-Phosphoglycolate <=> Glycolate. 2-Phosphoglycolate + H2O <=> Glycolate + Orthophosphate (R01334, EC 3.1.3.18). Catalysed by phosphoglycolate phosphatase: CIB50_0001924.
(3) Glycolate + Oxygen <=> Glyoxylate + Hydrogen peroxide. Reaction R00475. No gene is listed for this step.
(4) Hydrogen peroxide => Oxygen. 2 Hydrogen peroxide <=> Oxygen + 2 H2O (R00009, EC 1.11.1.6). Catalysed by catalase: katA_1 (CIB50_0000141), katA_2 (CIB50_0000161), katE (CIB50_0000785).
(5) From the product of step 3: Glyoxylate + L-Glutamate <=> 2-Oxoglutarate + Glycine. Glycine + 2-Oxoglutarate <=> Glyoxylate + L-Glutamate (R00372, EC 2.6.1.44, 2.6.1.-). Catalysed by alanine-glyoxylate transaminase / serine-glyoxylate transaminase / serine-pyruvate transaminase: pucG (CIB50_0001064); 2-aminoadipate transaminase: lysN_1 (CIB50_0000797), lysN_2 (CIB50_0000908).
  Alternative to step 5: Glyoxylate <=> Glycine. L-Alanine + Glyoxylate <=> Pyruvate + Glycine (R00369, EC 2.6.1.44, 2.6.1.-). Catalysed by alanine-glyoxylate transaminase / serine-glyoxylate transaminase / serine-pyruvate transaminase: pucG; 2-aminoadipate transaminase: lysN_1, lysN_2.
(6) Glycine <=> L-Serine. 5,10-Methylenetetrahydrofolate + Glycine + H2O <=> Tetrahydrofolate + L-Serine (R00945, EC 2.1.2.1). Catalysed by glycine hydroxymethyltransferase: glyA1 (CIB50_0001296).
(7) L-Serine + Glyoxylate <=> Hydroxypyruvate + Glycine (R00588, EC 2.6.1.45). Catalysed by alanine-glyoxylate transaminase / serine-glyoxylate transaminase / serine-pyruvate transaminase: pucG.
(8) Hydroxypyruvate <=> D-Glycerate. D-Glycerate + NAD+ <=> Hydroxypyruvate + NADH + H+ (R01388, EC 1.1.1.26). Catalysed by glyoxylate reductase: tkrA_1 (CIB50_0000648).
(9) D-Glycerate <=> 3-Phospho-D-glycerate. Reaction R01514. No gene is listed for this step.
(10) From the product of step 7: Glycine <=> Ammonia. Reaction R01221 (gcvP, pdhD, gcvT_1, gcvH), as in step 4 of module M00621.

Shikimate pathway, phosphoenolpyruvate + erythrose-4P => chorismate (module M00022, partly present):
(1) Phosphoenolpyruvate + D-Erythrose 4-phosphate <=> 2-Dehydro-3-deoxy-D-arabino-heptonate 7-phosphate. Phosphoenolpyruvate + D-Erythrose 4-phosphate + H2O <=> 2-Dehydro-3-deoxy-D-arabino-heptonate 7-phosphate + Orthophosphate (R01826, EC 2.5.1.54). Catalysed by 3-deoxy-7-phosphoheptulonate synthase: aroH (CIB50_0001623).
(2) 2-Dehydro-3-deoxy-D-arabino-heptonate 7-phosphate <=> 3-Dehydroquinate. 2-Dehydro-3-deoxy-D-arabino-heptonate 7-phosphate <=> 3-Dehydroquinate + Orthophosphate (R03083, EC 4.2.3.4). Catalysed by 3-dehydroquinate synthase: aroB (CIB50_0001789).
(3) 3-Dehydroquinate <=> 3-Dehydroshikimate. 3-Dehydroquinate <=> 3-Dehydroshikimate + H2O (R03084, EC 4.2.1.10). Catalysed by 3-dehydroquinate dehydratase II: aroQ (CIB50_0000239).
(4) 3-Dehydroshikimate <=> Shikimate. Reaction R02413. No gene is listed for this step.
(5) Shikimate <=> Shikimate 3-phosphate. ATP + Shikimate <=> ADP + Shikimate 3-phosphate (R02412, EC 2.7.1.71). Catalysed by shikimate kinase: aroK (CIB50_0001788).
(6) Shikimate 3-phosphate <=> 5-O-(1-Carboxyvinyl)-3-phosphoshikimate. Phosphoenolpyruvate + Shikimate 3-phosphate <=> Orthophosphate + 5-O-(1-Carboxyvinyl)-3-phosphoshikimate (R03460, EC 2.5.1.19). Catalysed by 3-phosphoshikimate 1-carboxyvinyltransferase: aroA (CIB50_0002235).
(7) 5-O-(1-Carboxyvinyl)-3-phosphoshikimate <=> Chorismate. 5-O-(1-Carboxyvinyl)-3-phosphoshikimate <=> Chorismate + Orthophosphate (R01714, EC 4.2.3.5). Catalysed by chorismate synthase: aroC (CIB50_0001787).

De novo pyrimidine biosynthesis, glutamine (+ PRPP) => UMP (module M00051, partly present):
(1) L-Glutamine <=> Carbamoyl phosphate. 2 ATP + L-Glutamine + HCO3- + H2O <=> 2 ADP + Orthophosphate + L-Glutamate + Carbamoyl phosphate (R00575, EC 6.3.5.5). Catalysed by carbamoyl-phosphate synthase large subunit: carB (CIB50_0001797); carbamoyl-phosphate synthase small subunit: carA (CIB50_0001796).
(2) Carbamoyl phosphate <=> N-Carbamoyl-L-aspartate. Carbamoyl phosphate + L-Aspartate <=> Orthophosphate + N-Carbamoyl-L-aspartate (R01397, EC 2.1.3.2). Catalysed by aspartate carbamoyltransferase catalytic subunit: pyrB (CIB50_0001793).
(3) N-Carbamoyl-L-aspartate <=> (S)-Dihydroorotate. (S)-Dihydroorotate + H2O <=> N-Carbamoyl-L-aspartate (R01993, EC 3.5.2.3). Catalysed by dihydroorotase: pyrC (CIB50_0001794).
(4) (S)-Dihydroorotate <=> Orotate. (S)-Dihydroorotate + Quinone <=> Orotate + Hydroquinone (R01868, EC 1.3.5.2). Catalysed by dihydroorotate dehydrogenase: pyrD (CIB50_0001837).
(5) Orotate + 5-Phospho-alpha-D-ribose 1-diphosphate <=> Orotidine 5'-phosphate. Orotidine 5'-phosphate + Diphosphate <=> Orotate + 5-Phospho-alpha-D-ribose 1-diphosphate (R01870, EC 2.4.2.10). Catalysed by orotate phosphoribosyltransferase: pyrE_1 (CIB50_0000510).
(6) Orotidine 5'-phosphate <=> UMP. Orotidine 5'-phosphate <=> UMP + CO2 (R00965, EC 4.1.1.23). Catalysed by orotidine-5'-phosphate decarboxylase: pyrF (CIB50_0001798).

Leucine degradation, leucine => acetoacetate + acetyl-CoA (module M00036, partly present):
(1) L-Leucine <=> 4-Methyl-2-oxopentanoate. L-Leucine + 2-Oxoglutarate <=> 4-Methyl-2-oxopentanoate + L-Glutamate (R01090, EC 2.6.1.42). Catalysed by branched-chain amino acid aminotransferase: ilvE.
(2) 4-Methyl-2-oxopentanoate + Enzyme N6-(lipoyl)lysine => [Dihydrolipoyllysine-residue (2-methylpropanoyl)transferase] S-(3-methylbutanoyl)dihydrolipoyllysine. 4-Methyl-2-oxopentanoate + Thiamin diphosphate <=> 3-Methyl-1-hydroxybutyl-ThPP + CO2 (R07601, EC 1.2.4.4). Catalysed by 2-oxoisovalerate dehydrogenase E1 component subunit alpha: bkdA_1 (CIB50_0000355), bkdA_2 (CIB50_0000915); 2-oxoisovalerate dehydrogenase E1 component subunit beta: bkdB_1 (CIB50_0000354), bkdB_2 (CIB50_0000914). Then: 3-Methyl-1-hydroxybutyl-ThPP + Enzyme N6-(lipoyl)lysine <=> [Dihydrolipoyllysine-residue (2-methylpropanoyl)transferase] S-(3-methylbutanoyl)dihydrolipoyllysine + Thiamin diphosphate (R07602, EC 1.2.4.4). Catalysed by 2-oxoisovalerate dehydrogenase E1 component subunit alpha: bkdA_1, bkdA_2; 2-oxoisovalerate dehydrogenase E1 component subunit beta: bkdB_1, bkdB_2.
(3) [Dihydrolipoyllysine-residue (2-methylpropanoyl)transferase] S-(3-methylbutanoyl)dihydrolipoyllysine <=> 3-Methylbutanoyl-CoA + Enzyme N6-(dihydrolipoyl)lysine. 3-Methylbutanoyl-CoA + Enzyme N6-(dihydrolipoyl)lysine <=> CoA + [Dihydrolipoyllysine-residue (2-methylpropanoyl)transferase] S-(3-methylbutanoyl)dihydrolipoyllysine (R04097, EC 2.3.1.168). Catalysed by 2-oxoisovalerate dehydrogenase E2 component (dihydrolipoyl transacylase): pdhC_1 (CIB50_0000353), pdhC_2 (CIB50_0000913).
(4) Enzyme N6-(dihydrolipoyl)lysine <=> Enzyme N6-(lipoyl)lysine. Reaction R07618 (pdhD), as in step 6 of module M00009.
(5) From the product of step 3: 3-Methylbutanoyl-CoA <=> 3-Methylcrotonyl-CoA. 3-Methylbutanoyl-CoA + FAD <=> 3-Methylcrotonyl-CoA + FADH2 (R04095, EC 1.3.8.7). Catalysed by acyl-CoA dehydrogenase: ydbM_1 (CIB50_0001008).
(6) 3-Methylcrotonyl-CoA <=> 3-Methylglutaconyl-CoA. Reaction R04138. No gene is listed for this step.
(7) 3-Methylglutaconyl-CoA <=> (S)-3-Hydroxy-3-methylglutaryl-CoA. Reaction R02085. No gene is listed for this step.
(8) (S)-3-Hydroxy-3-methylglutaryl-CoA <=> Acetoacetate. Reaction R01360. No gene is listed for this step.

Phenylacetate degradation, phenylaxetate => acetyl-CoA/succinyl-CoA (module M00878, partly present):
(1) Phenylacetic acid <=> Phenylacetyl-CoA. ATP + Phenylacetic acid + CoA <=> AMP + Diphosphate + Phenylacetyl-CoA (R02539, EC 6.2.1.30). Catalysed by phenylacetate-CoA ligase: paaK (CIB50_0000480).
(2) Phenylacetyl-CoA <=> 2-(1,2-Epoxy-1,2-dihydrophenyl)acetyl-CoA. Phenylacetyl-CoA + Oxygen + NADPH + H+ <=> 2-(1,2-Epoxy-1,2-dihydrophenyl)acetyl-CoA + H2O + NADP+ (R09838, EC 1.14.13.149). Catalysed by ring-1,2-phenylacetyl-CoA epoxidase subunit PaaA: paaA (CIB50_0000482); ring-1,2-phenylacetyl-CoA epoxidase subunit PaaB: paaB (CIB50_0000483); ring-1,2-phenylacetyl-CoA epoxidase subunit PaaC: paaC (CIB50_0000484); ring-1,2-phenylacetyl-CoA epoxidase subunit PaaD: paaD (CIB50_0000485); ring-1,2-phenylacetyl-CoA epoxidase subunit PaaE: paaE (CIB50_0000486).
(3) 2-(1,2-Epoxy-1,2-dihydrophenyl)acetyl-CoA <=> 2-Oxepin-2(3H)-ylideneacetyl-CoA. Reaction R09837. No gene is listed for this step.
(4) 2-Oxepin-2(3H)-ylideneacetyl-CoA <=> 3-Oxo-5,6-dehydrosuberyl-CoA semialdehyde. 2-Oxepin-2(3H)-ylideneacetyl-CoA + H2O <=> 3-Oxo-5,6-dehydrosuberyl-CoA semialdehyde (R09836, EC 3.3.2.12). Catalysed by oxepin-CoA hydrolase / 3-oxo-5,6-dehydrosuberyl-CoA semialdehyde dehydrogenase: paaZ (CIB50_0000475).
(5) 3-Oxo-5,6-dehydrosuberyl-CoA semialdehyde <=> 3-Oxo-5,6-dehydrosuberyl-CoA. 3-Oxo-5,6-dehydrosuberyl-CoA semialdehyde + NADP+ + H2O <=> 3-Oxo-5,6-dehydrosuberyl-CoA + NADPH + H+ (R09820, EC 1.2.1.91). Catalysed by oxepin-CoA hydrolase / 3-oxo-5,6-dehydrosuberyl-CoA semialdehyde dehydrogenase: paaZ.
(6) 3-Oxo-5,6-dehydrosuberyl-CoA <=> 5-Carboxy-2-pentenoyl-CoA. Reaction R09839. No gene is listed for this step.
(7) 5-Carboxy-2-pentenoyl-CoA <=> (3S)-3-Hydroxyadipyl-CoA. 5-Carboxy-2-pentenoyl-CoA + H2O <=> (3S)-3-Hydroxyadipyl-CoA (R06942, EC 4.2.1.17). Catalysed by enoyl-CoA hydratase: echA8_2 (CIB50_0000535).
(8) (3S)-3-Hydroxyadipyl-CoA <=> 3-Oxoadipyl-CoA. (3S)-3-Hydroxyadipyl-CoA + NAD+ <=> 3-Oxoadipyl-CoA + NADH + H+ (R06941, EC 1.1.1.157). Catalysed by 3-hydroxybutyryl-CoA dehydrogenase: hbd_1 (CIB50_0000179), hbd_2 (CIB50_0000467), hbd_3 (CIB50_0001128).
(9) 3-Oxoadipyl-CoA <=> Succinyl-CoA. Reaction R00829. No gene is listed for this step.

Trehalose biosynthesis, D-glucose-1P => trehalose (module M00565, partly present):
(1) D-Glucose 1-phosphate <=> ADP-glucose. ATP + D-Glucose 1-phosphate <=> Diphosphate + ADP-glucose (R00948, EC 2.7.7.27). Catalysed by glucose-1-phosphate adenylyltransferase: glgC_1 (CIB50_0001856), glgC_2 (CIB50_0002244).
(2) ADP-glucose <=> Amylose. Reaction R02421. No gene is listed for this step.
(3) Amylose <=> Starch (R02110, EC 2.4.1.18). Catalysed by 1,4-alpha-glucan branching enzyme: glgB (CIB50_0001227).
(4) Starch <=> Maltodextrin. Starch + n H2O <=> (n+1) Maltodextrin (R11261, EC 3.2.1.68). Catalysed by isoamylase: glgX_1 (CIB50_0000030).
(5) Maltodextrin <=> 1-alpha-D-[(1->4)-alpha-D-Glucosyl](n-1)-alpha-D-glucopyranoside (R01824, EC 5.4.99.15). Catalysed by (1->4)-alpha-D-glucan 1-alpha-D-glucosylmutase: treY (CIB50_0000029).
(6) 1-alpha-D-[(1->4)-alpha-D-Glucosyl](n-1)-alpha-D-glucopyranoside <=> alpha,alpha-Trehalose. 1-alpha-D-[(1->4)-alpha-D-Glucosyl](n-1)-alpha-D-glucopyranoside + H2O <=> alpha,alpha-Trehalose + Maltodextrin (R11256, EC 3.2.1.141). Catalysed by maltooligosyltrehalose trehalohydrolase: treZ (CIB50_0000028).

Thiamine biosynthesis, prokaryotes, AIR (+ DXP/glycine) => TMP/TPP (module M00895, partly present):
(1) Sulfur-carrier protein <=> Adenylyl-[sulfur-carrier protein]. Reaction R07459. No gene is listed for this step.
(2) Adenylyl-[sulfur-carrier protein] <=> Thiocarboxy-[sulfur-carrier protein]. Reaction R07461. No gene is listed for this step.
(3) New starting compound: Glycine <=> Iminoglycine. Glycine + Oxygen <=> Iminoglycine + Hydrogen peroxide (R07463, EC 1.4.3.19). Catalysed by glycine oxidase: hcnC (CIB50_0000253).
(4) 1-Deoxy-D-xylulose 5-phosphate + Iminoglycine + Thiocarboxy-[sulfur-carrier protein] <=> 2-[(2R,5Z)-2-Carboxy-4-methylthiazol-5(2H)-ylidene]ethyl phosphate. 1-Deoxy-D-xylulose 5-phosphate + Iminoglycine + Thiocarboxy-[sulfur-carrier protein] <=> 2-[(2R,5Z)-2-Carboxy-4-methylthiazol-5(2H)-ylidene]ethyl phosphate + Sulfur-carrier protein + 2 H2O (R10247, EC 2.8.1.10). Catalysed by thiazole synthase: thiG (CIB50_0000255).
(5) 2-[(2R,5Z)-2-Carboxy-4-methylthiazol-5(2H)-ylidene]ethyl phosphate <=> 2-(2-Carboxy-4-methylthiazol-5-yl)ethyl phosphate. Reaction R09977. No gene is listed for this step.
(6) New starting compound: Aminoimidazole ribotide <=> 4-Amino-2-methyl-5-(phosphooxymethyl)pyrimidine. Reaction R03472. No gene is listed for this step.
(7) 4-Amino-2-methyl-5-(phosphooxymethyl)pyrimidine <=> 4-Amino-5-hydroxymethyl-2-methylpyrimidine diphosphate. ATP + 4-Amino-2-methyl-5-(phosphooxymethyl)pyrimidine <=> ADP + 4-Amino-5-hydroxymethyl-2-methylpyrimidine diphosphate (R04509, EC 2.7.4.7). Catalysed by hydroxymethylpyrimidine/phosphomethylpyrimidine kinase: thiD (CIB50_0002032).
(8) 4-Amino-5-hydroxymethyl-2-methylpyrimidine diphosphate + 2-(2-Carboxy-4-methylthiazol-5-yl)ethyl phosphate <=> Thiamin monophosphate. 4-Amino-5-hydroxymethyl-2-methylpyrimidine diphosphate + 2-(2-Carboxy-4-methylthiazol-5-yl)ethyl phosphate <=> Thiamin monophosphate + Diphosphate + CO2 (R10712, EC 2.5.1.3). Catalysed by thiamine-phosphate pyrophosphorylase: thiE (CIB50_0000252).
(9) Thiamin monophosphate <=> Thiamin diphosphate. ATP + Thiamin monophosphate <=> ADP + Thiamin diphosphate (R00617, EC 2.7.4.16). Catalysed by thiamine-monophosphate kinase: thiL (CIB50_0002134).

Pantothenate biosynthesis, valine/L-aspartate => pantothenate (module M00119, partly present):
(1) L-Valine <=> 3-Methyl-2-oxobutanoic acid. Reaction R01214 (ilvE), as in step 5 of module M00019.
(2) 3-Methyl-2-oxobutanoic acid <=> 2-Dehydropantoate. 5,10-Methylenetetrahydrofolate + 3-Methyl-2-oxobutanoic acid + H2O <=> Tetrahydrofolate + 2-Dehydropantoate (R01226, EC 2.1.2.11). Catalysed by 3-methyl-2-oxobutanoate hydroxymethyltransferase: panB (CIB50_0002086).
(3) 2-Dehydropantoate <=> (R)-Pantoate. Reaction R02472. No gene is listed for this step.
(4) New starting compound: L-Aspartate <=> beta-Alanine. L-Aspartate <=> beta-Alanine + CO2 (R00489, EC 4.1.1.11). Catalysed by aspartate 1-decarboxylase: panD2 (CIB50_0000322).
(5) (R)-Pantoate + beta-Alanine <=> Pantothenate. ATP + (R)-Pantoate + beta-Alanine <=> AMP + Diphosphate + Pantothenate (R02473, EC 6.3.2.1). Catalysed by pantoate--beta-alanine ligase: panC (CIB50_0001167).

Purine degradation, xanthine => urea (module M00546, partly present):
(1) Xanthine <=> Urate. Reaction R02103 or R02107. No gene is listed for this step.
(2) Urate <=> 5-Hydroxyisourate. Urate + Oxygen + H2O <=> 5-Hydroxyisourate + Hydrogen peroxide (R02106, EC 1.7.3.3). Catalysed by urate oxidase: uox (CIB50_0001106).
(3) 5-Hydroxyisourate <=> 5-Hydroxy-2-oxo-4-ureido-2,5-dihydro-1H-imidazole-5-carboxylate. 5-Hydroxyisourate + H2O <=> 5-Hydroxy-2-oxo-4-ureido-2,5-dihydro-1H-imidazole-5-carboxylate (R06601, EC 3.5.2.17). Catalysed by 5-hydroxyisourate hydrolase: hiuH (CIB50_0001107).
(4) 5-Hydroxy-2-oxo-4-ureido-2,5-dihydro-1H-imidazole-5-carboxylate <=> (S)-Allantoin. 5-Hydroxy-2-oxo-4-ureido-2,5-dihydro-1H-imidazole-5-carboxylate <=> (S)-Allantoin + CO2 (R06604, EC 4.1.1.97). Catalysed by 2-oxo-4-hydroxy-4-carboxy-5-ureidoimidazoline decarboxylase: uao (CIB50_0001108).
(5) (S)-Allantoin <=> Allantoate. (S)-Allantoin + H2O <=> Allantoate (R02425, EC 3.5.2.5). Catalysed by allantoinase: allB (CIB50_0001091).
(6) Allantoate <=> Urea. Reaction R02422. No gene is listed for this step.

Fatty acid biosynthesis, initiation (module M00082, partly present):
(1) Acetyl-CoA <=> Malonyl-CoA. ATP + Acetyl-CoA + HCO3- <=> ADP + Orthophosphate + Malonyl-CoA (R00742, EC 6.4.1.2). Catalysed by acetyl-CoA/propionyl-CoA/long-chain acyl-CoA carboxylase, biotin carboxylase, biotin carboxyl carrier protein: accC_1 (CIB50_0000925), accA1 (CIB50_0001395).
(2) Malonyl-CoA <=> Malonyl-[acyl-carrier protein]. Malonyl-CoA + Acyl-carrier protein <=> CoA + Malonyl-[acyl-carrier protein] (R01626, EC 2.3.1.39). Catalysed by [acyl-carrier-protein] S-malonyltransferase: fabD (CIB50_0002095).
(3) From the substrate of step 1: Acetyl-CoA <=> Acetyl-[acyl-carrier protein]. Reaction R01624. No gene is listed for this step.
(4) Acetyl-[acyl-carrier protein] + Malonyl-[acyl-carrier protein] <=> Acetoacetyl-[acp]. Acetyl-[acyl-carrier protein] + Malonyl-[acyl-carrier protein] <=> Acetoacetyl-[acp] + CO2 + Acyl-carrier protein (R04355, EC 2.3.1.179). Catalysed by 3-oxoacyl-[acyl-carrier-protein] synthase II: fabF (CIB50_0002098).
  Alternative to steps 3-4: Acetyl-CoA + Malonyl-[acyl-carrier protein] <=> Acetoacetyl-[acp]. Acetyl-CoA + Malonyl-[acyl-carrier protein] <=> Acetoacetyl-[acp] + CoA + CO2 (R10707, EC 2.3.1.180). Catalysed by 3-oxoacyl-[acyl-carrier-protein] synthase III: fabH_1 (CIB50_0002096).

Betaine degradation, bacteria, betaine => pyruvate (module M00975, partly present):
(1) Betaine <=> N,N-Dimethylglycine. Reaction R13016. No gene is listed for this step.
(2) N,N-Dimethylglycine <=> Sarcosine. Reaction R01564 or R01565 or R13028. No gene is listed for this step.
(3) Sarcosine <=> Glycine. Sarcosine + H2O + Oxygen <=> Glycine + Formaldehyde + Hydrogen peroxide (R00610, EC 1.5.3.1). Catalysed by sarcosine oxidase, subunit alpha: soxA_2 (CIB50_0000898); sarcosine oxidase, subunit beta: soxB (CIB50_0000900); sarcosine oxidase, subunit delta: soxD (CIB50_0000899); sarcosine oxidase, subunit gamma: soxG (CIB50_0000897). Alternatively: Sarcosine + Tetrahydrofolate + Oxygen <=> Glycine + 5,10-Methylenetetrahydrofolate + Hydrogen peroxide (R12967, EC 1.5.3.24). Catalysed by sarcosine oxidase, subunit alpha: soxA_2; sarcosine oxidase, subunit beta: soxB; sarcosine oxidase, subunit delta: soxD; sarcosine oxidase, subunit gamma: soxG.
(4) Glycine <=> L-Serine. Reaction R00945 (glyA1), as in step 6 of module M00532.
(5) L-Serine <=> Pyruvate. L-Serine <=> Pyruvate + Ammonia (R00220, EC 4.3.1.17, 4.3.1.19). Catalysed by L-serine dehydratase: sdaA (CIB50_0000638); threonine dehydratase: tdcB (CIB50_0001327).

Adenine ribonucleotide degradation, AMP => Urate (module M00958, partly present):
(1) AMP <=> IMP. Reaction R00181. No gene is listed for this step.
(2) IMP <=> Inosine. IMP + H2O <=> Inosine + Orthophosphate (R01126, EC 3.1.3.5). Catalysed by 5'/3'-nucleotidase: surE (CIB50_0000824).
(3) From the substrate of step 1: AMP <=> Adenosine. AMP + H2O <=> Adenosine + Orthophosphate (R00183, EC 3.1.3.5). Catalysed by 5'/3'-nucleotidase: surE.
(4) Adenosine <=> Inosine. Adenosine + H2O <=> Inosine + Ammonia (R01560, EC 3.5.4.4). Catalysed by adenosine deaminase: add (CIB50_0001315); purine-nucleoside/S-methyl-5'-thioadenosine phosphorylase / adenosine deaminase: yfiH (CIB50_0001643).
(5) Inosine <=> Hypoxanthine. Inosine + Orthophosphate <=> Hypoxanthine + alpha-D-Ribose 1-phosphate (R01863, EC 2.4.2.1). Catalysed by purine-nucleoside phosphorylase: punA (CIB50_0001392); purine-nucleoside phosphorylase: deoD (CIB50_0000022); purine-nucleoside/S-methyl-5'-thioadenosine phosphorylase / adenosine deaminase: yfiH.
(6) Hypoxanthine <=> Xanthine. Reaction R01768 or R01769. No gene is listed for this step.
(7) Xanthine <=> Urate. Reaction R02103 or R02107. No gene is listed for this step.

Phenylalanine biosynthesis, chorismate => phenylpyruvate => phenylalanine (module M00024, partly present):
(1) Chorismate <=> Prephenate (R01715, EC 5.4.99.5). Catalysed by chorismate mutase: tyrA_2 (CIB50_0002278).
(2) Prephenate <=> Phenylpyruvate. Prephenate <=> Phenylpyruvate + H2O + CO2 (R01373, EC 4.2.1.51). Catalysed by prephenate dehydratase: pheA (CIB50_0001145).
(3) Phenylpyruvate <=> L-Phenylalanine. L-Phenylalanine + 2-Oxoglutarate <=> Phenylpyruvate + L-Glutamate (R00694, EC 2.6.1.1, 2.6.1.9). Catalysed by aspartate aminotransferase: CIB50_0000107; histidinol-phosphate aminotransferase: pat_1, pat_2, hisC.

Tyrosine biosynthesis, chorismate => HPP => tyrosine (module M00025, partly present):
(1) Chorismate <=> Prephenate. Reaction R01715 (tyrA_2), as in step 1 of module M00024.
(2) Prephenate <=> 3-(4-Hydroxyphenyl)pyruvate. Prephenate + NAD+ <=> 3-(4-Hydroxyphenyl)pyruvate + CO2 + NADH + H+ (R01728, EC 1.3.1.12). Catalysed by prephenate dehydrogenase: tyrA_1 (CIB50_0001581).
(3) 3-(4-Hydroxyphenyl)pyruvate <=> L-Tyrosine. L-Tyrosine + 2-Oxoglutarate <=> 3-(4-Hydroxyphenyl)pyruvate + L-Glutamate (R00734, EC 2.6.1.1, 2.6.1.9). Catalysed by aspartate aminotransferase: CIB50_0000107; histidinol-phosphate aminotransferase: pat_1, pat_2, hisC.

GABA (gamma-Aminobutyrate) shunt (module M00027, partly present):
(1) L-Glutamate <=> 4-Aminobutanoate. Reaction R00261. No gene is listed for this step.
(2) 4-Aminobutanoate <=> Succinate semialdehyde. 4-Aminobutanoate + 2-Oxoglutarate <=> Succinate semialdehyde + L-Glutamate (R01648, EC 2.6.1.19). Catalysed by 4-aminobutyrate aminotransferase / (S)-3-amino-2-methylpropionate transaminase / 5-aminovalerate transaminase: gabT (CIB50_0001135).
(3) Succinate semialdehyde <=> Succinate. Succinate semialdehyde + NAD+ + H2O <=> Succinate + NADH + H+ (R00713, EC 1.2.1.16). Catalysed by succinate-semialdehyde dehydrogenase / glutarate-semialdehyde dehydrogenase: gabD1_1 (CIB50_0000883), sad (CIB50_0001136), gabD1_2 (CIB50_0001138). Alternatively: Succinate semialdehyde + NADP+ + H2O <=> Succinate + NADPH + H+ (R00714, EC 1.2.1.16, 1.2.1.79). Catalysed by succinate-semialdehyde dehydrogenase / glutarate-semialdehyde dehydrogenase: gabD1_1, sad, gabD1_2.

C1-unit interconversion, prokaryotes (module M00140, partly present):
(1) Tetrahydrofolate <=> 5,10-Methylenetetrahydrofolate. Reaction R00945 (glyA1), as in step 6 of module M00532.
(2) 5,10-Methylenetetrahydrofolate <=> 5,10-Methenyltetrahydrofolate. 5,10-Methylenetetrahydrofolate + NADP+ <=> 5,10-Methenyltetrahydrofolate + NADPH (R01220, EC 1.5.1.5). Catalysed by methylenetetrahydrofolate dehydrogenase (NADP+) / methenyltetrahydrofolate cyclohydrolase: folD (CIB50_0001297).
(3) 5,10-Methenyltetrahydrofolate <=> 10-Formyltetrahydrofolate. 5,10-Methenyltetrahydrofolate + H2O <=> 10-Formyltetrahydrofolate + H+ (R01655, EC 3.5.4.9). Catalysed by methylenetetrahydrofolate dehydrogenase (NADP+) / methenyltetrahydrofolate cyclohydrolase: folD.
(4) 10-Formyltetrahydrofolate <=> Tetrahydrofolate. Reaction R00943. No gene is listed for this step.

Assimilatory sulfate reduction, sulfate => H2S (module M00176, partly present):
(1) Sulfate <=> Adenylyl sulfate. ATP + Sulfate <=> Diphosphate + Adenylyl sulfate (R00529, EC 2.7.7.4). Catalysed by sulfate adenylyltransferase subunit 1: cysNC (CIB50_0000154); sulfate adenylyltransferase subunit 2: cysD (CIB50_0000155).
(2) Adenylyl sulfate <=> 3'-Phosphoadenylyl sulfate. Reaction R00509. No gene is listed for this step.
(3) 3'-Phosphoadenylyl sulfate <=> Sulfite. Thioredoxin + 3'-Phosphoadenylyl sulfate <=> Thioredoxin disulfide + Sulfite + Adenosine 3',5'-bisphosphate (R02021, EC 1.8.4.8). Catalysed by phosphoadenosine phosphosulfate reductase: cysH (CIB50_0000156).
(4) Sulfite <=> Hydrogen sulfide. Hydrogen sulfide + 6 Oxidized ferredoxin + 3 H2O <=> Sulfite + 6 Reduced ferredoxin + 6 H+ (R00859, EC 1.8.7.1). Catalysed by sulfite reductase (ferredoxin): sir (CIB50_0000157).

Denitrification, nitrate => nitrogen (module M00529, partly present):
(1) Nitrate <=> Nitrite. Reaction R00798 (narG, narH, narX_2), as in step 1 of module M00530.
(2) Nitrite <=> Nitric oxide. Nitric oxide + H2O + Ferricytochrome c <=> Nitrite + Ferrocytochrome c + H+ (R00783, EC 1.7.2.1). Catalysed by nitrite reductase (NO-forming): aniA (CIB50_0001045). Alternatively: Nitric oxide + H2O + Oxidized azurin <=> Nitrite + Reduced azurin + H+ (R00785, EC 1.7.2.1). Catalysed by nitrite reductase (NO-forming): aniA.
(3) Nitric oxide <=> Nitrous oxide. Reaction R00294. No gene is listed for this step.
(4) Nitrous oxide <=> Nitrogen. Reaction R02804. No gene is listed for this step.

Homoprotocatechuate degradation, homoprotocatechuate => 2-oxohept-3-enedioate (module M00533, partly present):
(1) 3,4-Dihydroxyphenylacetate <=> 2-Hydroxy-5-carboxymethylmuconate semialdehyde. Reaction R03303. No gene is listed for this step.
(2) 2-Hydroxy-5-carboxymethylmuconate semialdehyde <=> 5-Carboxymethyl-2-hydroxymuconate. 2-Hydroxy-5-carboxymethylmuconate semialdehyde + NAD+ + H2O <=> 5-Carboxymethyl-2-hydroxymuconate + NADH + H+ (R04418, EC 1.2.1.60). Catalysed by 5-carboxymethyl-2-hydroxymuconic-semialdehyde dehydrogenase: xylG (CIB50_0000838).
(3) 5-Carboxymethyl-2-hydroxymuconate <=> 5-Carboxy-2-oxohept-3-enedioate. Reaction R04379. No gene is listed for this step.
(4) 5-Carboxy-2-oxohept-3-enedioate <=> 2-Hydroxyhepta-2,4-dienedioate. 5-Carboxy-2-oxohept-3-enedioate <=> 2-Hydroxyhepta-2,4-dienedioate + CO2 (R04380, EC 4.1.1.68). Catalysed by 5-oxopent-3-ene-1,2,5-tricarboxylate decarboxylase / 2-hydroxyhepta-2,4-diene-1,7-dioate isomerase: hpcE (CIB50_0000836).
(5) 2-Hydroxyhepta-2,4-dienedioate <=> 2-Oxohept-3-enedioate. 2-Oxohept-3-enedioate <=> 2-Hydroxyhepta-2,4-dienedioate (R04134, EC 5.3.3.-). Catalysed by 5-oxopent-3-ene-1,2,5-tricarboxylate decarboxylase / 2-hydroxyhepta-2,4-diene-1,7-dioate isomerase: hpcE.

Isoleucine biosynthesis, pyruvate => 2-oxobutanoate (module M00535, partly present):
(1) Pyruvate <=> (R)-2-Methylmalate. Reaction R07399. No gene is listed for this step.
(2) (R)-2-Methylmalate <=> 2-Methylmaleate. (R)-2-Methylmalate <=> 2-Methylmaleate + H2O (R03896, EC 4.2.1.35). Catalysed by 3-isopropylmalate/(R)-2-methylmalate dehydratase large subunit: leuC; 3-isopropylmalate/(R)-2-methylmalate dehydratase small subunit: leuD.
(3) 2-Methylmaleate <=> D-erythro-3-Methylmalate. 2-Methylmaleate + H2O <=> D-erythro-3-Methylmalate (R03898, EC 4.2.1.35). Catalysed by 3-isopropylmalate/(R)-2-methylmalate dehydratase large subunit: leuC; 3-isopropylmalate/(R)-2-methylmalate dehydratase small subunit: leuD.
(4) D-erythro-3-Methylmalate <=> 2-Oxobutanoate. 2-Oxobutanoate + CO2 + NADH + H+ <=> D-erythro-3-Methylmalate + NAD+ (R00994, EC 1.1.1.85). Catalysed by 3-isopropylmalate dehydrogenase: leuB.

Cysteine biosynthesis, methionine => cysteine (module M00609, partly present):
(1) L-Methionine <=> S-Adenosyl-L-methionine. Orthophosphate + Diphosphate + S-Adenosyl-L-methionine <=> ATP + L-Methionine + H2O (R00177, EC 2.5.1.6). Catalysed by S-adenosylmethionine synthetase: metK (CIB50_0001803).
(2) S-Adenosyl-L-methionine <=> S-Adenosyl-L-homocysteine. Reaction R10404. No gene is listed for this step.
(3) S-Adenosyl-L-homocysteine <=> S-Ribosyl-L-homocysteine. S-Adenosyl-L-homocysteine + H2O <=> S-Ribosyl-L-homocysteine + Adenine (R00194, EC 3.2.2.9). Catalysed by adenosylhomocysteine nucleosidase: mtnN (CIB50_0001500).
(4) S-Ribosyl-L-homocysteine <=> L-Homocysteine. S-Ribosyl-L-homocysteine <=> (S)-4,5-Dihydroxypentane-2,3-dione + L-Homocysteine (R01291, EC 4.4.1.21). Catalysed by S-ribosylhomocysteine lyase: luxS (CIB50_0001501).
(5) L-Homocysteine <=> L-Cystathionine. Reaction R10305. No gene is listed for this step.
(6) L-Cystathionine <=> L-Cysteine. Reaction R01001. No gene is listed for this step.

Thiamine salvage pathway, HMP/HET => TMP (module M00899, partly present):
(1) 5-(2-Hydroxyethyl)-4-methylthiazole <=> 4-Methyl-5-(2-phosphooxyethyl)thiazole. Reaction R04448. No gene is listed for this step.
(2) New starting compound: 4-Amino-5-hydroxymethyl-2-methylpyrimidine <=> 4-Amino-2-methyl-5-(phosphooxymethyl)pyrimidine. ATP + 4-Amino-5-hydroxymethyl-2-methylpyrimidine <=> ADP + 4-Amino-2-methyl-5-(phosphooxymethyl)pyrimidine (R03471, EC 2.7.1.49). Catalysed by hydroxymethylpyrimidine/phosphomethylpyrimidine kinase: thiD.
(3) 4-Amino-2-methyl-5-(phosphooxymethyl)pyrimidine <=> 4-Amino-5-hydroxymethyl-2-methylpyrimidine diphosphate. Reaction R04509 (thiD), as in step 7 of module M00895.
(4) 4-Amino-5-hydroxymethyl-2-methylpyrimidine diphosphate + 4-Methyl-5-(2-phosphooxyethyl)thiazole <=> Thiamin monophosphate. 4-Amino-5-hydroxymethyl-2-methylpyrimidine diphosphate + 4-Methyl-5-(2-phosphooxyethyl)thiazole <=> Diphosphate + Thiamin monophosphate (R03223, EC 2.5.1.3). Catalysed by thiamine-phosphate pyrophosphorylase: thiE.

Galactofuranan biosynthesis, decaprenyl phosphate + UDP-GlcNAc (+ dTDP-Rha/UDP-Galf) => GL-5 (module M00888, partly present):
(1) Decaprenol phosphate + UDP-N-acetyl-D-glucosamine <=> GlcNAc-pyrophosphoryldecaprenol. Reaction R12075. No gene is listed for this step.
(2) GlcNAc-pyrophosphoryldecaprenol + dTDP-L-rhamnose <=> Rhamnosyl-N-acetyl-glucosaminyl-decaprenyl diphosphate. Reaction R12077. No gene is listed for this step.
(3) Rhamnosyl-N-acetyl-glucosaminyl-decaprenyl diphosphate + UDP-alpha-D-galactofuranose <=> Glycolipid 3. UDP-alpha-D-galactofuranose + Rhamnosyl-N-acetyl-glucosaminyl-decaprenyl diphosphate <=> UDP + Glycolipid 3 (R12078, EC 2.4.1.287). Catalysed by rhamnopyranosyl-N-acetylglucosaminyl-diphospho-decaprenol beta-1,3/1,4-galactofuranosyltransferase: glfT1 (CIB50_0002204).
(4) Glycolipid 3 <=> Glycolipid 4. UDP-alpha-D-galactofuranose + Glycolipid 3 <=> UDP + Glycolipid 4 (R12079, EC 2.4.1.287). Catalysed by rhamnopyranosyl-N-acetylglucosaminyl-diphospho-decaprenol beta-1,3/1,4-galactofuranosyltransferase: glfT1.
(5) Glycolipid 4 <=> Glycolipid 5. UDP-alpha-D-galactofuranose + Glycolipid 4 <=> UDP + Glycolipid 5 (R12080, EC 2.4.1.288). Catalysed by galactofuranosylgalactofuranosylrhamnosyl-N-acetylglucosaminyl-diphospho-decaprenol beta-1,5/1,6-galactofuranosyltransferase: glfT2 (CIB50_0002258).

Guanine ribonucleotide degradation, GMP => Urate (module M00959, partly present):
(1) GMP <=> Guanosine. GMP + H2O <=> Guanosine + Orthophosphate (R01227, EC 3.1.3.5). Catalysed by 5'/3'-nucleotidase: surE.
(2) Guanosine <=> Guanine. Guanosine + Orthophosphate <=> Guanine + alpha-D-Ribose 1-phosphate (R02147, EC 2.4.2.1). Catalysed by purine-nucleoside phosphorylase: punA; purine-nucleoside phosphorylase: deoD; purine-nucleoside/S-methyl-5'-thioadenosine phosphorylase / adenosine deaminase: yfiH.
(3) Guanine <=> Xanthine. Reaction R01676. No gene is listed for this step.
(4) Xanthine <=> Urate. Reaction R02103 or R02107. No gene is listed for this step.

Further reactions:
  Acetoacetyl-[acp] <=> (3R)-3-Hydroxybutanoyl-[acyl-carrier protein]. (3R)-3-Hydroxybutanoyl-[acyl-carrier protein] + NADP+ <=> Acetoacetyl-[acp] + NADPH + H+ (R04533, EC 1.1.1.100). Catalysed by 3-oxoacyl-[acyl-carrier protein] reductase: fabG_1 (CIB50_0000539), fabG_3 (CIB50_0001418), CIB50_0001887, fabG1 (CIB50_0001888).
  Butyryl-[acp] + Malonyl-[acyl-carrier protein] <=> 3-Oxohexanoyl-[acp]. Butyryl-[acp] + Malonyl-[acyl-carrier protein] <=> 3-Oxohexanoyl-[acp] + CO2 + Acyl-carrier protein (R04952, EC 2.3.1.179). Catalysed by 3-oxoacyl-[acyl-carrier-protein] synthase II: fabF.
